Pathway: Biosynthesis of amino acids - Niastella koreensis
KEGG pathway nko01230
Organism: Niastella koreensis (Prokaryotes > Bacteria > Bacteroidota > Niastella)
The steps and any description are KEGG's general ones. This genome's genes are matched to them by orthology.
Class: Pathway map

## Valine/isoleucine biosynthesis, pyruvate => valine / 2-oxobutanoate => isoleucine (module M00019, complete in this genome)
1. Pyruvate => (S)-2-Acetolactate. (S)-2-Acetolactate + CO2 <=> 2 Pyruvate (R00226, EC 2.2.1.6). Catalysed by acetolactate synthase I/II/III large subunit: Niako_0103, Niako_4237; acetolactate synthase I/III small subunit: Niako_0105.
2. (S)-2-Acetolactate <=> 3-Hydroxy-3-methyl-2-oxobutanoic acid (R05071, EC 1.1.1.86). Catalysed by ketol-acid reductoisomerase: Niako_0106.
3. 3-Hydroxy-3-methyl-2-oxobutanoic acid => (R)-2,3-Dihydroxy-3-methylbutanoate. (R)-2,3-Dihydroxy-3-methylbutanoate + NADP+ <=> 3-Hydroxy-3-methyl-2-oxobutanoic acid + NADPH + H+ (R04440, EC 1.1.1.86). Catalysed by ketol-acid reductoisomerase: Niako_0106.
Alternative to steps 2-3: (S)-2-Acetolactate => (R)-2,3-Dihydroxy-3-methylbutanoate. (R)-2,3-Dihydroxy-3-methylbutanoate + NADP+ <=> (S)-2-Acetolactate + NADPH + H+ (R04439, EC 1.1.1.86). Catalysed by ketol-acid reductoisomerase: Niako_0106.
4. (R)-2,3-Dihydroxy-3-methylbutanoate => 3-Methyl-2-oxobutanoic acid. (R)-2,3-Dihydroxy-3-methylbutanoate <=> 3-Methyl-2-oxobutanoic acid + H2O (R04441, EC 4.2.1.9). Catalysed by dihydroxy-acid dehydratase: Niako_0102.
5. 3-Methyl-2-oxobutanoic acid <=> L-Valine. L-Valine + 2-Oxoglutarate <=> 3-Methyl-2-oxobutanoic acid + L-Glutamate (R01214, EC 2.6.1.42). Catalysed by branched-chain amino acid aminotransferase: Niako_4696, Niako_5073, Niako_5818.
6. New starting compound: 2-Oxobutanoate => (S)-2-Aceto-2-hydroxybutanoate. Pyruvate + 2-Oxobutanoate <=> (S)-2-Aceto-2-hydroxybutanoate + CO2 (R08648, EC 2.2.1.6). Catalysed by acetolactate synthase I/II/III large subunit: Niako_0103, Niako_4237; acetolactate synthase I/III small subunit: Niako_0105.
7. (S)-2-Aceto-2-hydroxybutanoate <=> (R)-3-Hydroxy-3-methyl-2-oxopentanoate (R05069, EC 1.1.1.86). Catalysed by ketol-acid reductoisomerase: Niako_0106.
8. (R)-3-Hydroxy-3-methyl-2-oxopentanoate => (R)-2,3-Dihydroxy-3-methylpentanoate. (R)-2,3-Dihydroxy-3-methylpentanoate + NADP+ <=> (R)-3-Hydroxy-3-methyl-2-oxopentanoate + NADPH + H+ (R05068, EC 1.1.1.86). Catalysed by ketol-acid reductoisomerase: Niako_0106.
9. (R)-2,3-Dihydroxy-3-methylpentanoate => (S)-3-Methyl-2-oxopentanoic acid. (R)-2,3-Dihydroxy-3-methylpentanoate <=> (S)-3-Methyl-2-oxopentanoic acid + H2O (R05070, EC 4.2.1.9). Catalysed by dihydroxy-acid dehydratase: Niako_0102.
10. (S)-3-Methyl-2-oxopentanoic acid <=> L-Isoleucine. L-Isoleucine + 2-Oxoglutarate <=> (S)-3-Methyl-2-oxopentanoic acid + L-Glutamate (R02199, EC 2.6.1.42). Catalysed by branched-chain amino acid aminotransferase: Niako_4696, Niako_5073, Niako_5818.

## Lysine biosynthesis, DAP aminotransferase pathway, aspartate => lysine (module M00527, complete in this genome)
1. L-Aspartate => 4-Phospho-L-aspartate. ATP + L-Aspartate <=> ADP + 4-Phospho-L-aspartate (R00480, EC 2.7.2.4). Catalysed by aspartate kinase: Niako_2093, Niako_5054; bifunctional aspartokinase / homoserine dehydrogenase 1: Niako_0114.
2. 4-Phospho-L-aspartate => L-Aspartate 4-semialdehyde. L-Aspartate 4-semialdehyde + Orthophosphate + NADP+ <=> 4-Phospho-L-aspartate + NADPH + H+ (R02291, EC 1.2.1.11). Catalysed by aspartate-semialdehyde dehydrogenase: Niako_6049.
3. L-Aspartate 4-semialdehyde => (2S,4S)-4-Hydroxy-2,3,4,5-tetrahydrodipicolinate. L-Aspartate 4-semialdehyde + Pyruvate <=> (2S,4S)-4-Hydroxy-2,3,4,5-tetrahydrodipicolinate + H2O (R10147, EC 4.3.3.7). Catalysed by 4-hydroxy-tetrahydrodipicolinate synthase: Niako_0932, Niako_4925.
4. (2S,4S)-4-Hydroxy-2,3,4,5-tetrahydrodipicolinate => 2,3,4,5-Tetrahydrodipicolinate. 2,3,4,5-Tetrahydrodipicolinate + NAD+ + H2O <=> (2S,4S)-4-Hydroxy-2,3,4,5-tetrahydrodipicolinate + NADH + H+ (R04198, EC 1.17.1.8). Catalysed by 4-hydroxy-tetrahydrodipicolinate reductase: Niako_1141. Alternatively: 2,3,4,5-Tetrahydrodipicolinate + NADP+ + H2O <=> (2S,4S)-4-Hydroxy-2,3,4,5-tetrahydrodipicolinate + NADPH + H+ (R04199, EC 1.17.1.8). Catalysed by 4-hydroxy-tetrahydrodipicolinate reductase: Niako_1141.
5. 2,3,4,5-Tetrahydrodipicolinate => LL-2,6-Diaminoheptanedioate. LL-2,6-Diaminoheptanedioate + 2-Oxoglutarate <=> 2,3,4,5-Tetrahydrodipicolinate + L-Glutamate + H2O (R07613, EC 2.6.1.83). Catalysed by LL-diaminopimelate aminotransferase: Niako_4510.
6. LL-2,6-Diaminoheptanedioate <=> meso-2,6-Diaminoheptanedioate (R02735, EC 5.1.1.7). Catalysed by diaminopimelate epimerase: Niako_4326.
7. meso-2,6-Diaminoheptanedioate => L-Lysine. meso-2,6-Diaminoheptanedioate <=> L-Lysine + CO2 (R00451, EC 4.1.1.20). Catalysed by diaminopimelate decarboxylase: Niako_5271.

## Histidine biosynthesis, PRPP => histidine (module M00026, complete in this genome)
1. 5-Phospho-alpha-D-ribose 1-diphosphate => 1-(5-Phospho-D-ribosyl)-ATP. 1-(5-Phospho-D-ribosyl)-ATP + Diphosphate <=> ATP + 5-Phospho-alpha-D-ribose 1-diphosphate (R01071, EC 2.4.2.17). Catalysed by ATP phosphoribosyltransferase: Niako_4492.
2. 1-(5-Phospho-D-ribosyl)-ATP => Phosphoribosyl-AMP. 1-(5-Phospho-D-ribosyl)-ATP + H2O <=> Phosphoribosyl-AMP + Diphosphate (R04035, EC 3.6.1.31). Catalysed by phosphoribosyl-AMP cyclohydrolase / phosphoribosyl-ATP pyrophosphohydrolase: Niako_0368.
3. Phosphoribosyl-AMP => 5-(5-Phospho-D-ribosylaminoformimino)-1-(5-phosphoribosyl)-imidazole-4-carboxamide. Phosphoribosyl-AMP + H2O <=> 5-(5-Phospho-D-ribosylaminoformimino)-1-(5-phosphoribosyl)-imidazole-4-carboxamide (R04037, EC 3.5.4.19). Catalysed by phosphoribosyl-AMP cyclohydrolase / phosphoribosyl-ATP pyrophosphohydrolase: Niako_0368.
4. 5-(5-Phospho-D-ribosylaminoformimino)-1-(5-phosphoribosyl)-imidazole-4-carboxamide <=> N-(5'-Phospho-D-1'-ribulosylformimino)-5-amino-1-(5''-phospho-D-ribosyl)-4-imidazolecarboxamide (R04640, EC 5.3.1.16). Catalysed by phosphoribosylformimino-5-aminoimidazole carboxamide ribotide isomerase: Niako_0365.
5. N-(5'-Phospho-D-1'-ribulosylformimino)-5-amino-1-(5''-phospho-D-ribosyl)-4-imidazolecarboxamide => D-erythro-1-(Imidazol-4-yl)glycerol 3-phosphate. N-(5'-Phospho-D-1'-ribulosylformimino)-5-amino-1-(5''-phospho-D-ribosyl)-4-imidazolecarboxamide + L-Glutamine <=> D-erythro-1-(Imidazol-4-yl)glycerol 3-phosphate + 1-(5'-Phosphoribosyl)-5-amino-4-imidazolecarboxamide + L-Glutamate (R04558, EC 4.3.2.10). Catalysed by imidazole glycerol-phosphate synthase subunit HisF: Niako_0366; imidazole glycerol-phosphate synthase subunit HisH: Niako_0364.
6. D-erythro-1-(Imidazol-4-yl)glycerol 3-phosphate => 3-(Imidazol-4-yl)-2-oxopropyl phosphate. D-erythro-1-(Imidazol-4-yl)glycerol 3-phosphate <=> 3-(Imidazol-4-yl)-2-oxopropyl phosphate + H2O (R03457, EC 4.2.1.19). Catalysed by imidazoleglycerol-phosphate dehydratase / histidinol-phosphatase: Niako_4497.
7. 3-(Imidazol-4-yl)-2-oxopropyl phosphate => L-Histidinol phosphate. L-Histidinol phosphate + 2-Oxoglutarate <=> 3-(Imidazol-4-yl)-2-oxopropyl phosphate + L-Glutamate (R03243, EC 2.6.1.9). Catalysed by histidinol-phosphate aminotransferase: Niako_4494.
8. L-Histidinol phosphate => L-Histidinol. L-Histidinol phosphate + H2O <=> L-Histidinol + Orthophosphate (R03013, EC 3.1.3.15). Catalysed by imidazoleglycerol-phosphate dehydratase / histidinol-phosphatase: Niako_4497.
9. L-Histidinol => L-Histidinal. L-Histidinol + NAD+ <=> L-Histidinal + NADH + H+ (R03012, EC 1.1.1.23). Catalysed by histidinol dehydrogenase: Niako_4493.
10. L-Histidinal => L-Histidine. L-Histidinal + H2O + NAD+ <=> L-Histidine + NADH + H+ (R01163, EC 1.1.1.23). Catalysed by histidinol dehydrogenase: Niako_4493.

## Tryptophan biosynthesis, chorismate => tryptophan (module M00023, complete in this genome)
1. Chorismate => Anthranilate. Chorismate + Ammonia <=> Anthranilate + Pyruvate + H2O (R00985, EC 4.1.3.27). Catalysed by anthranilate synthase component I: Niako_0356; anthranilate synthase component II: Niako_0357. Alternatively: Chorismate + L-Glutamine <=> Anthranilate + Pyruvate + L-Glutamate (R00986, EC 4.1.3.27). Catalysed by anthranilate synthase component I: Niako_0356; anthranilate synthase component II: Niako_0357.
2. Anthranilate => N-(5-Phospho-D-ribosyl)anthranilate. N-(5-Phospho-D-ribosyl)anthranilate + Diphosphate <=> Anthranilate + 5-Phospho-alpha-D-ribose 1-diphosphate (R01073, EC 2.4.2.18). Catalysed by anthranilate phosphoribosyltransferase: Niako_0358.
3. N-(5-Phospho-D-ribosyl)anthranilate <=> 1-(2-Carboxyphenylamino)-1-deoxy-D-ribulose 5-phosphate (R03509, EC 5.3.1.24). Catalysed by phosphoribosylanthranilate isomerase: Niako_0360.
4. 1-(2-Carboxyphenylamino)-1-deoxy-D-ribulose 5-phosphate => Indoleglycerol phosphate. 1-(2-Carboxyphenylamino)-1-deoxy-D-ribulose 5-phosphate <=> Indoleglycerol phosphate + CO2 + H2O (R03508, EC 4.1.1.48). Catalysed by indole-3-glycerol phosphate synthase: Niako_0359.
5. Indoleglycerol phosphate => L-Tryptophan. L-Serine + Indoleglycerol phosphate <=> L-Tryptophan + D-Glyceraldehyde 3-phosphate + H2O (R02722, EC 4.2.1.20). Catalysed by tryptophan synthase alpha chain: Niako_0363; tryptophan synthase beta chain: Niako_0362.

## Glycolysis, core module involving three-carbon compounds (module M00002, complete in this genome)
1. Glycerone phosphate <=> D-Glyceraldehyde 3-phosphate. D-Glyceraldehyde 3-phosphate <=> Glycerone phosphate (R01015, EC 5.3.1.1). Catalysed by triosephosphate isomerase (TIM): Niako_2168.
2. D-Glyceraldehyde 3-phosphate <=> 3-Phospho-D-glyceroyl phosphate. D-Glyceraldehyde 3-phosphate + Orthophosphate + NAD+ <=> 3-Phospho-D-glyceroyl phosphate + NADH + H+ (R01061, EC 1.2.1.12). Catalysed by glyceraldehyde 3-phosphate dehydrogenase (phosphorylating): Niako_5147, Niako_5825.
3. 3-Phospho-D-glyceroyl phosphate <=> 3-Phospho-D-glycerate. ATP + 3-Phospho-D-glycerate <=> ADP + 3-Phospho-D-glyceroyl phosphate (R01512, EC 2.7.2.3). Catalysed by phosphoglycerate kinase: Niako_5146.
4. 3-Phospho-D-glycerate <=> 2-Phospho-D-glycerate. 2-Phospho-D-glycerate <=> 3-Phospho-D-glycerate (R01518, EC 5.4.2.12). Catalysed by 2,3-bisphosphoglycerate-independent phosphoglycerate mutase: Niako_6863.
5. 2-Phospho-D-glycerate <=> Phosphoenolpyruvate. 2-Phospho-D-glycerate <=> Phosphoenolpyruvate + H2O (R00658, EC 4.2.1.11). Catalysed by enolase 1/2/3: Niako_6654.
6. Phosphoenolpyruvate => Pyruvate. ATP + Pyruvate <=> ADP + Phosphoenolpyruvate (R00200, EC 2.7.1.40). Catalysed by pyruvate kinase: Niako_0980.

## Threonine biosynthesis, aspartate => homoserine => threonine (module M00018, complete in this genome)
1. L-Aspartate => 4-Phospho-L-aspartate. Reaction R00480 (Niako_2093, Niako_5054, Niako_0114), as in step 1 of module M00527.
2. 4-Phospho-L-aspartate => L-Aspartate 4-semialdehyde. Reaction R02291 (Niako_6049), as in step 2 of module M00527.
3. L-Aspartate 4-semialdehyde => L-Homoserine. L-Homoserine + NAD+ <=> L-Aspartate 4-semialdehyde + NADH + H+ (R01773, EC 1.1.1.3). Catalysed by homoserine dehydrogenase: Niako_0117; bifunctional aspartokinase / homoserine dehydrogenase 1: Niako_0114. Alternatively: L-Homoserine + NADP+ <=> L-Aspartate 4-semialdehyde + NADPH + H+ (R01775, EC 1.1.1.3). Catalysed by homoserine dehydrogenase: Niako_0117; bifunctional aspartokinase / homoserine dehydrogenase 1: Niako_0114.
4. L-Homoserine => O-Phospho-L-homoserine. ATP + L-Homoserine <=> ADP + O-Phospho-L-homoserine (R01771, EC 2.7.1.39). Catalysed by homoserine kinase: Niako_0115.
5. O-Phospho-L-homoserine => L-Threonine. O-Phospho-L-homoserine + H2O <=> L-Threonine + Orthophosphate (R01466, EC 4.2.3.1). Catalysed by threonine synthase: Niako_0116, Niako_4376.

## Pentose phosphate pathway, non-oxidative phase, fructose-6P => ribose-5P (module M00007, complete in this genome)
1. D-Fructose 6-phosphate + D-Glyceraldehyde 3-phosphate <=> D-Erythrose 4-phosphate + D-Xylulose 5-phosphate (R01067, EC 2.2.1.1). Catalysed by transketolase: Niako_0064, Niako_0065, Niako_2499, Niako_5558, Niako_5559, Niako_5708, Niako_6883.
2. D-Erythrose 4-phosphate + D-Fructose 6-phosphate <=> Sedoheptulose 7-phosphate + D-Glyceraldehyde 3-phosphate. Sedoheptulose 7-phosphate + D-Glyceraldehyde 3-phosphate <=> D-Erythrose 4-phosphate + D-Fructose 6-phosphate (R08575, EC 2.2.1.2). Catalysed by transaldolase: Niako_1565.
3. Sedoheptulose 7-phosphate + D-Glyceraldehyde 3-phosphate <=> D-Ribose 5-phosphate + D-Xylulose 5-phosphate (R01641, EC 2.2.1.1). Catalysed by transketolase: Niako_0064, Niako_0065, Niako_2499, Niako_5558, Niako_5559, Niako_5708, Niako_6883.
4. D-Xylulose 5-phosphate <=> D-Ribulose 5-phosphate. D-Ribulose 5-phosphate <=> D-Xylulose 5-phosphate (R01529, EC 5.1.3.1). Catalysed by ribulose-phosphate 3-epimerase: Niako_0344.
5. D-Ribulose 5-phosphate <=> D-Ribose 5-phosphate. D-Ribose 5-phosphate <=> D-Ribulose 5-phosphate (R01056, EC 5.3.1.6). Catalysed by ribose 5-phosphate isomerase A: Niako_5314; ribose 5-phosphate isomerase B: Niako_6579.

## Isoleucine biosynthesis, pyruvate => 2-oxobutanoate (module M00535, complete in this genome)
1. Pyruvate => (R)-2-Methylmalate. Acetyl-CoA + Pyruvate + H2O <=> (R)-2-Methylmalate + CoA (R07399, EC 2.3.3.21). Catalysed by (R)-citramalate synthase: Niako_2682.
2. (R)-2-Methylmalate => 2-Methylmaleate. (R)-2-Methylmalate <=> 2-Methylmaleate + H2O (R03896, EC 4.2.1.35). Catalysed by 3-isopropylmalate/(R)-2-methylmalate dehydratase large subunit: Niako_2680; 3-isopropylmalate/(R)-2-methylmalate dehydratase small subunit: Niako_2681.
3. 2-Methylmaleate => D-erythro-3-Methylmalate. 2-Methylmaleate + H2O <=> D-erythro-3-Methylmalate (R03898, EC 4.2.1.35). Catalysed by 3-isopropylmalate/(R)-2-methylmalate dehydratase large subunit: Niako_2680; 3-isopropylmalate/(R)-2-methylmalate dehydratase small subunit: Niako_2681.
4. D-erythro-3-Methylmalate => 2-Oxobutanoate. 2-Oxobutanoate + CO2 + NADH + H+ <=> D-erythro-3-Methylmalate + NAD+ (R00994, EC 1.1.1.85). Catalysed by 3-isopropylmalate dehydrogenase: Niako_0101, Niako_2684.

## Citrate cycle, first carbon oxidation, oxaloacetate => 2-oxoglutarate (module M00010, complete in this genome)
1. Oxaloacetate + Acetyl-CoA => Citrate. Citrate + CoA <=> Acetyl-CoA + H2O + Oxaloacetate (R00351, EC 2.3.3.1). Catalysed by citrate synthase: Niako_5457.
2. Citrate => Isocitrate. Citrate <=> cis-Aconitate + H2O (R01325, EC 4.2.1.3). Catalysed by aconitate hydratase A / 2-methylisocitrate dehydratase: Niako_4481. Then: Isocitrate <=> cis-Aconitate + H2O (R01900, EC 4.2.1.3). Catalysed by aconitate hydratase A / 2-methylisocitrate dehydratase: Niako_4481. Alternatively: Citrate <=> Isocitrate (R01324, EC 4.2.1.3). Catalysed by aconitate hydratase A / 2-methylisocitrate dehydratase: Niako_4481.
3. Isocitrate => 2-Oxoglutarate. Isocitrate + NADP+ <=> Oxalosuccinate + NADPH + H+ (R01899, EC 1.1.1.42). Catalysed by isocitrate dehydrogenase: Niako_4370, Niako_6867. Then: Oxalosuccinate <=> 2-Oxoglutarate + CO2 (R00268, EC 1.1.1.42). Catalysed by isocitrate dehydrogenase: Niako_4370, Niako_6867. Alternatively: Isocitrate + NADP+ <=> 2-Oxoglutarate + CO2 + NADPH + H+ (R00267, EC 1.1.1.42). Catalysed by isocitrate dehydrogenase: Niako_4370, Niako_6867.

## Proline biosynthesis, glutamate => proline (module M00015, complete in this genome)
1. L-Glutamate => L-Glutamyl 5-phosphate. ATP + L-Glutamate <=> ADP + L-Glutamyl 5-phosphate (R00239, EC 2.7.2.11). Catalysed by glutamate 5-kinase: Niako_7296.
2. L-Glutamyl 5-phosphate => L-Glutamate 5-semialdehyde. L-Glutamate 5-semialdehyde + Orthophosphate + NADP+ <=> L-Glutamyl 5-phosphate + NADPH + H+ (R03313, EC 1.2.1.41). Catalysed by glutamate-5-semialdehyde dehydrogenase: Niako_7297.
3. L-Glutamate 5-semialdehyde => (S)-1-Pyrroline-5-carboxylate. L-Glutamate 5-semialdehyde <=> (S)-1-Pyrroline-5-carboxylate + H2O (R03314). Non-enzymatic.
4. (S)-1-Pyrroline-5-carboxylate => L-Proline. L-Proline + NADP+ <=> (S)-1-Pyrroline-5-carboxylate + NADPH + H+ (R01251, EC 1.5.1.2). Catalysed by pyrroline-5-carboxylate reductase: Niako_4711.

## Cysteine biosynthesis, serine => cysteine (module M00021, complete in this genome)
1. L-Serine => O-Acetyl-L-serine. L-Serine + Acetyl-CoA <=> O-Acetyl-L-serine + CoA (R00586, EC 2.3.1.30). Catalysed by serine O-acetyltransferase: Niako_5332, Niako_6978.
2. O-Acetyl-L-serine + Hydrogen sulfide => L-Cysteine. O-Acetyl-L-serine + Hydrogen sulfide <=> L-Cysteine + Acetate (R00897, EC 2.5.1.47). Catalysed by cysteine synthase: Niako_6979.

## Cysteine biosynthesis, homocysteine + serine => cysteine (module M00338, complete in this genome)
1. L-Serine + L-Homocysteine => L-Cystathionine. L-Serine + L-Homocysteine <=> L-Cystathionine + H2O (R01290, EC 4.2.1.22). Catalysed by cystathionine beta-synthase: Niako_4523.
2. L-Cystathionine => L-Cysteine. L-Cystathionine + H2O <=> L-Cysteine + Ammonia + 2-Oxobutanoate (R01001, EC 4.4.1.1). Catalysed by cystathionine gamma-lyase: Niako_6570.

## Lysine biosynthesis, succinyl-DAP pathway, aspartate => lysine (module M00016, partly present)
1. L-Aspartate => 4-Phospho-L-aspartate. Reaction R00480 (Niako_2093, Niako_5054, Niako_0114), as in step 1 of module M00527.
2. 4-Phospho-L-aspartate => L-Aspartate 4-semialdehyde. Reaction R02291 (Niako_6049), as in step 2 of module M00527.
3. L-Aspartate 4-semialdehyde => (2S,4S)-4-Hydroxy-2,3,4,5-tetrahydrodipicolinate. Reaction R10147 (Niako_0932, Niako_4925), as in step 3 of module M00527.
4. (2S,4S)-4-Hydroxy-2,3,4,5-tetrahydrodipicolinate => 2,3,4,5-Tetrahydrodipicolinate. Reaction R04198 (Niako_1141), as in step 4 of module M00527. Alternatively: Reaction R04199 (Niako_1141), as in step 4 of module M00527.
5. 2,3,4,5-Tetrahydrodipicolinate => N-Succinyl-2-L-amino-6-oxoheptanedioate. Succinyl-CoA + 2,3,4,5-Tetrahydrodipicolinate + H2O <=> CoA + N-Succinyl-2-L-amino-6-oxoheptanedioate (R04365, EC 2.3.1.117). Catalysed by 2,3,4,5-tetrahydropyridine-2,6-dicarboxylate N-succinyltransferase: Niako_1983.
6. N-Succinyl-2-L-amino-6-oxoheptanedioate => N-Succinyl-LL-2,6-diaminoheptanedioate. N-Succinyl-LL-2,6-diaminoheptanedioate + 2-Oxoglutarate <=> N-Succinyl-2-L-amino-6-oxoheptanedioate + L-Glutamate (R04475, EC 2.6.1.17). Catalysed by acetylornithine/N-succinyldiaminopimelate aminotransferase: Niako_5691.
7. N-Succinyl-LL-2,6-diaminoheptanedioate => LL-2,6-Diaminoheptanedioate. Reaction R02734. No gene is listed for this step.
8. LL-2,6-Diaminoheptanedioate => meso-2,6-Diaminoheptanedioate. Reaction R02735 (Niako_4326), as in step 6 of module M00527.
9. meso-2,6-Diaminoheptanedioate => L-Lysine. Reaction R00451 (Niako_5271), as in step 7 of module M00527.

## Methionine biosynthesis, aspartate => homoserine => methionine (module M00017, partly present)
1. L-Aspartate => 4-Phospho-L-aspartate. Reaction R00480 (Niako_2093, Niako_5054, Niako_0114), as in step 1 of module M00527.
2. 4-Phospho-L-aspartate => L-Aspartate 4-semialdehyde. Reaction R02291 (Niako_6049), as in step 2 of module M00527.
3. L-Aspartate 4-semialdehyde => L-Homoserine. Reaction R01773 (Niako_0117, Niako_0114), as in step 3 of module M00018. Alternatively: Reaction R01775 (Niako_0117, Niako_0114), as in step 3 of module M00018.
4. L-Homoserine => O-Succinyl-L-homoserine. Succinyl-CoA + L-Homoserine <=> CoA + O-Succinyl-L-homoserine (R01777, EC 2.3.1.46). Catalysed by homoserine O-acetyltransferase/O-succinyltransferase: Niako_6988.
5. O-Succinyl-L-homoserine => L-Cystathionine. Reaction R03260. No gene is listed for this step.
6. From the product of step 3: L-Homoserine => O-Phospho-L-homoserine. Reaction R01771 (Niako_0115), as in step 4 of module M00018.
7. O-Phospho-L-homoserine => L-Cystathionine. Reaction R13363. No gene is listed for this step.
8. L-Cystathionine => L-Homocysteine. L-Cystathionine + H2O <=> L-Homocysteine + Ammonia + Pyruvate (R01286, EC 4.4.1.13). Catalysed by cysteine-S-conjugate beta-lyase: Niako_0119.
9. L-Homocysteine => L-Methionine. 5-Methyltetrahydrofolate + L-Homocysteine <=> Tetrahydrofolate + L-Methionine (R00946, EC 2.1.1.13). Catalysed by 5-methyltetrahydrofolate--homocysteine methyltransferase: Niako_6018, Niako_6019. Alternatively: 5-Methyltetrahydropteroyltri-L-glutamate + L-Homocysteine <=> Tetrahydropteroyltri-L-glutamate + L-Methionine (R04405, EC 2.1.1.14). Catalysed by 5-methyltetrahydropteroyltriglutamate--homocysteine methyltransferase: Niako_5488.

## Shikimate pathway, phosphoenolpyruvate + erythrose-4P => chorismate (module M00022, partly present)
1. Phosphoenolpyruvate + D-Erythrose 4-phosphate => 2-Dehydro-3-deoxy-D-arabino-heptonate 7-phosphate. Reaction R01826. No gene is listed for this step.
2. 2-Dehydro-3-deoxy-D-arabino-heptonate 7-phosphate => 3-Dehydroquinate. 2-Dehydro-3-deoxy-D-arabino-heptonate 7-phosphate <=> 3-Dehydroquinate + Orthophosphate (R03083, EC 4.2.3.4). Catalysed by 3-dehydroquinate synthase: Niako_4505.
3. 3-Dehydroquinate => 3-Dehydroshikimate. 3-Dehydroquinate <=> 3-Dehydroshikimate + H2O (R03084, EC 4.2.1.10). Catalysed by 3-dehydroquinate dehydratase II: Niako_4453.
4. 3-Dehydroshikimate => Shikimate. Reaction R02413. No gene is listed for this step.
5. Shikimate => Shikimate 3-phosphate. ATP + Shikimate <=> ADP + Shikimate 3-phosphate (R02412, EC 2.7.1.71). Catalysed by shikimate kinase: Niako_4543.
6. Shikimate 3-phosphate => 5-O-(1-Carboxyvinyl)-3-phosphoshikimate. Phosphoenolpyruvate + Shikimate 3-phosphate <=> Orthophosphate + 5-O-(1-Carboxyvinyl)-3-phosphoshikimate (R03460, EC 2.5.1.19). Catalysed by 3-phosphoshikimate 1-carboxyvinyltransferase: Niako_4504.
7. 5-O-(1-Carboxyvinyl)-3-phosphoshikimate => Chorismate. 5-O-(1-Carboxyvinyl)-3-phosphoshikimate <=> Chorismate + Orthophosphate (R01714, EC 4.2.3.5). Catalysed by chorismate synthase: Niako_4503.

## Arginine biosynthesis, glutamate => acetylcitrulline => arginine (module M00845, partly present)
1. L-Glutamate => N-Acetyl-L-glutamate. Reaction R00259. No gene is listed for this step.
2. N-Acetyl-L-glutamate => N-Acetyl-L-glutamate 5-phosphate. ATP + N-Acetyl-L-glutamate <=> ADP + N-Acetyl-L-glutamate 5-phosphate (R02649, EC 2.7.2.8). Catalysed by acetylglutamate kinase: Niako_5693.
3. N-Acetyl-L-glutamate 5-phosphate => N-Acetyl-L-glutamate 5-semialdehyde. Reaction R03443. No gene is listed for this step.
4. N-Acetyl-L-glutamate 5-semialdehyde => N-Acetylornithine. N-Acetylornithine + 2-Oxoglutarate <=> N-Acetyl-L-glutamate 5-semialdehyde + L-Glutamate (R02283, EC 2.6.1.11). Catalysed by acetylornithine/N-succinyldiaminopimelate aminotransferase: Niako_5691.
5. N-Acetylornithine + Carbamoyl phosphate => N-Acetyl-L-citrulline. Reaction R07245. No gene is listed for this step.
6. N-Acetyl-L-citrulline => L-Citrulline. N-Acetyl-L-citrulline + H2O <=> Acetate + L-Citrulline (R09107, EC 3.5.1.16). Catalysed by acetylornithine deacetylase: Niako_5694.
7. L-Citrulline + L-Aspartate => N-(L-Arginino)succinate. ATP + L-Citrulline + L-Aspartate <=> AMP + Diphosphate + N-(L-Arginino)succinate (R01954, EC 6.3.4.5). Catalysed by argininosuccinate synthase: Niako_5689.
8. N-(L-Arginino)succinate => L-Arginine + Fumarate. N-(L-Arginino)succinate <=> Fumarate + L-Arginine (R01086, EC 4.3.2.1). Catalysed by argininosuccinate lyase: Niako_5695.

## Phenylalanine biosynthesis, chorismate => phenylpyruvate => phenylalanine (module M00024, partly present)
1. Chorismate <=> Prephenate (R01715, EC 5.4.99.5). Catalysed by chorismate mutase: Niako_4507.
2. Prephenate => Phenylpyruvate. Prephenate <=> Phenylpyruvate + H2O + CO2 (R01373, EC 4.2.1.51). Catalysed by prephenate dehydratase: Niako_4511.
3. Phenylpyruvate => L-Phenylalanine. L-Phenylalanine + 2-Oxoglutarate <=> Phenylpyruvate + L-Glutamate (R00694, EC 2.6.1.1, 2.6.1.9). Catalysed by aspartate aminotransferase: Niako_0287, Niako_1001, Niako_6088; histidinol-phosphate aminotransferase: Niako_4494.

## Tyrosine biosynthesis, chorismate => HPP => tyrosine (module M00025, partly present)
1. Chorismate => Prephenate. Reaction R01715 (Niako_4507), as in step 1 of module M00024.
2. Prephenate => 3-(4-Hydroxyphenyl)pyruvate. Prephenate + NAD+ <=> 3-(4-Hydroxyphenyl)pyruvate + CO2 + NADH + H+ (R01728, EC 1.3.1.12). Catalysed by prephenate dehydrogenase: Niako_4509.
3. 3-(4-Hydroxyphenyl)pyruvate => L-Tyrosine. L-Tyrosine + 2-Oxoglutarate <=> 3-(4-Hydroxyphenyl)pyruvate + L-Glutamate (R00734, EC 2.6.1.1, 2.6.1.9). Catalysed by aspartate aminotransferase: Niako_0287, Niako_1001, Niako_6088; histidinol-phosphate aminotransferase: Niako_4494.

## Serine biosynthesis, glycerate-3P => serine (module M00020, partly present)
1. 3-Phospho-D-glycerate <=> 3-Phosphonooxypyruvate. 3-Phospho-D-glycerate + NAD+ <=> 3-Phosphonooxypyruvate + NADH + H+ (R01513, EC 1.1.1.95). Catalysed by D-3-phosphoglycerate dehydrogenase / 2-oxoglutarate reductase: Niako_1812, Niako_3515, Niako_6927.
2. 3-Phosphonooxypyruvate <=> O-Phospho-L-serine. O-Phospho-L-serine + 2-Oxoglutarate <=> 3-Phosphonooxypyruvate + L-Glutamate (R04173, EC 2.6.1.52). Catalysed by phosphoserine aminotransferase: Niako_5812.
3. O-Phospho-L-serine => L-Serine. Reaction R00582. No gene is listed for this step.

## Formaldehyde assimilation, ribulose monophosphate pathway (module M00345, partly present)
1. D-Ribulose 5-phosphate + Formaldehyde <=> D-arabino-Hex-3-ulose 6-phosphate. Reaction R05338. No gene is listed for this step.
2. D-arabino-Hex-3-ulose 6-phosphate <=> D-Fructose 6-phosphate. Reaction R05339. No gene is listed for this step.
3. D-Fructose 6-phosphate <=> D-Fructose 1,6-bisphosphate. ATP + D-Fructose 6-phosphate <=> ADP + D-Fructose 1,6-bisphosphate (R00756, EC 2.7.1.11). Catalysed by 6-phosphofructokinase 1: Niako_0981; 6-phosphofructokinase 2: Niako_1866.
4. D-Fructose 1,6-bisphosphate <=> D-Glyceraldehyde 3-phosphate. D-Fructose 1,6-bisphosphate <=> Glycerone phosphate + D-Glyceraldehyde 3-phosphate (R01068, EC 4.1.2.13). Catalysed by fructose-bisphosphate aldolase, class II: Niako_4527; fructose-bisphosphate aldolase, class I: Niako_4529.

## Further reactions
L-Threonine => 2-Oxobutanoate. L-Threonine <=> 2-Oxobutanoate + Ammonia (R00996, EC 4.3.1.19). Catalysed by threonine dehydratase: Niako_0107.
L-Methionine => S-Adenosyl-L-methionine. Orthophosphate + Diphosphate + S-Adenosyl-L-methionine <=> ATP + L-Methionine + H2O (R00177, EC 2.5.1.6). Catalysed by S-adenosylmethionine synthetase: Niako_1527.
N-Acetylornithine => L-Ornithine. N-Acetylornithine + H2O <=> Acetate + L-Ornithine (R00669, EC 3.5.1.16). Catalysed by acetylornithine deacetylase: Niako_5694.
L-Arginine => L-Ornithine + Urea. L-Arginine + H2O <=> L-Ornithine + Urea (R00551, EC 3.5.3.1). Catalysed by arginase: Niako_2844.
L-Arogenate => L-Phenylalanine. L-Arogenate <=> L-Phenylalanine + H2O + CO2 (R00691, EC 4.2.1.51). Catalysed by prephenate dehydratase: Niako_4511.
D-Ribose 5-phosphate => 5-Phospho-alpha-D-ribose 1-diphosphate. ATP + D-Ribose 5-phosphate <=> AMP + 5-Phospho-alpha-D-ribose 1-diphosphate (R01049, EC 2.7.6.1). Catalysed by ribose-phosphate pyrophosphokinase: Niako_0179.
Pyruvate => Oxaloacetate. ATP + Pyruvate + HCO3- <=> ADP + Orthophosphate + Oxaloacetate (R00344, EC 6.4.1.1). Catalysed by pyruvate carboxylase: Niako_0573.
3-Methyl-2-oxobutanoic acid => alpha-Isopropylmalate. alpha-Isopropylmalate + CoA <=> Acetyl-CoA + 3-Methyl-2-oxobutanoic acid + H2O (R01213, EC 2.3.3.13). Catalysed by 2-isopropylmalate synthase: Niako_0100.
alpha-Isopropylmalate => (2R,3S)-3-Isopropylmalate. (2R,3S)-3-Isopropylmalate <=> alpha-Isopropylmalate (R10170, EC 4.2.1.33). Catalysed by 3-isopropylmalate/(R)-2-methylmalate dehydratase large subunit: Niako_2680; 3-isopropylmalate/(R)-2-methylmalate dehydratase small subunit: Niako_2681.
(2R,3S)-3-Isopropylmalate => 4-Methyl-2-oxopentanoate. (2R,3S)-3-Isopropylmalate + NAD+ <=> 4-Methyl-2-oxopentanoate + CO2 + NADH + H+ (R10052, EC 1.1.1.85). Catalysed by 3-isopropylmalate dehydrogenase: Niako_0101, Niako_2684.
L-Aspartate <=> Oxaloacetate. L-Aspartate + 2-Oxoglutarate <=> Oxaloacetate + L-Glutamate (R00355, EC 2.6.1.1). Catalysed by aspartate aminotransferase: Niako_0287, Niako_1001, Niako_6088.
L-Aspartate => L-Asparagine. ATP + L-Aspartate + L-Glutamine + H2O <=> AMP + Diphosphate + L-Asparagine + L-Glutamate (R00578, EC 6.3.5.4). Catalysed by asparagine synthase (glutamine-hydrolysing): Niako_6572.
L-Glutamate => L-Glutamine. ATP + L-Glutamate + Ammonia <=> ADP + Orthophosphate + L-Glutamine (R00253, EC 6.3.1.2). Catalysed by glutamine synthetase: Niako_4718.
L-Glutamine => L-Glutamate. 2 L-Glutamate + NADP+ <=> L-Glutamine + 2-Oxoglutarate + NADPH + H+ (R00114, EC 1.4.1.13). Catalysed by glutamate synthase (NADPH) large chain: Niako_0108; glutamate synthase (NADPH) small chain: Niako_0109.
L-Threonine <=> Glycine. L-Threonine <=> Glycine + Acetaldehyde (R00751, EC 4.1.2.48). Catalysed by threonine aldolase: Niako_1153, Niako_1414.
Glycine <=> L-Serine. 5,10-Methylenetetrahydrofolate + Glycine + H2O <=> Tetrahydrofolate + L-Serine (R00945, EC 2.1.2.1). Catalysed by glycine hydroxymethyltransferase: Niako_7358.
L-Serine => Pyruvate. L-Serine <=> Pyruvate + Ammonia (R00220, EC 4.3.1.17, 4.3.1.19). Catalysed by L-serine dehydratase: Niako_1020; threonine dehydratase: Niako_0107.
(S)-1-Pyrroline-5-carboxylate => L-Proline. L-Proline + NAD+ <=> (S)-1-Pyrroline-5-carboxylate + NADH + H+ (R01248, EC 1.5.1.2). Catalysed by pyrroline-5-carboxylate reductase: Niako_4711.
O-Phospho-L-serine => L-Cysteine. O-Phospho-L-serine + Hydrogen sulfide <=> L-Cysteine + Orthophosphate (R07274, EC 2.5.1.47). Catalysed by cysteine synthase: Niako_6979.
O-Acetyl-L-serine => S-Sulfo-L-cysteine. O-Acetyl-L-serine + Thiosulfate <=> S-Sulfo-L-cysteine + Acetate (R03132, EC 2.5.1.144). Catalysed by S-sulfo-L-cysteine synthase (O-acetyl-L-serine-dependent): Niako_0944.
L-Histidinol => L-Histidine. L-Histidinol + 2 NAD+ + H2O <=> L-Histidine + 2 NADH + 2 H+ (R01158, EC 1.1.1.23). Catalysed by histidinol dehydrogenase: Niako_4493.
L-Leucine <=> 4-Methyl-2-oxopentanoate. L-Leucine + 2-Oxoglutarate <=> 4-Methyl-2-oxopentanoate + L-Glutamate (R01090, EC 2.6.1.42). Catalysed by branched-chain amino acid aminotransferase: Niako_4696, Niako_5073, Niako_5818.

## Modules complete in this genome
Lysine biosynthesis, DAP aminotransferase pathway, aspartate => lysine (M00527)
Valine/isoleucine biosynthesis, pyruvate => valine / 2-oxobutanoate => isoleucine (M00019)
Cysteine biosynthesis, serine => cysteine (M00021)
Tryptophan biosynthesis, chorismate => tryptophan (M00023)
Histidine biosynthesis, PRPP => histidine (M00026)
Cysteine biosynthesis, homocysteine + serine => cysteine (M00338)
Citrate cycle, first carbon oxidation, oxaloacetate => 2-oxoglutarate (M00010)
Glycolysis, core module involving three-carbon compounds (M00002)
PRPP biosynthesis, ribose-5P => PRPP (M00005)
Pentose phosphate pathway, non-oxidative phase, fructose-6P => ribose-5P (M00007)
Proline biosynthesis, glutamate => proline (M00015)
Threonine biosynthesis, aspartate => homoserine => threonine (M00018)
Isoleucine biosynthesis, pyruvate => 2-oxobutanoate (M00535)
Isoleucine biosynthesis, threonine => 2-oxobutanoate => isoleucine (M00570)
Leucine biosynthesis, 2-oxoisovalerate => 2-oxoisocaproate (M00432)
